A KEGG organism pathway
Organism: Bifidobacterium animalis subsp. lactis V9 (Prokaryotes > Bacteria > Actinomycetota > Bifidobacterium) (part 2 of 4)
Derived from the reference map by orthology, which does not show that the pathway is active here.

## Reaction sequence 15
Step 1: 5-(2-Hydroxyethyl)-4-methylthiazole <=> 4-Methyl-5-(2-phosphooxyethyl)thiazole. ATP + 5-(2-Hydroxyethyl)-4-methylthiazole <=> ADP + 4-Methyl-5-(2-phosphooxyethyl)thiazole (R04448, EC 2.7.1.50). Catalysed by hydroxyethylthiazole kinase: BalV_1200.
Step 2: New starting compound: 4-Amino-5-hydroxymethyl-2-methylpyrimidine <=> 4-Amino-2-methyl-5-(phosphooxymethyl)pyrimidine. ATP + 4-Amino-5-hydroxymethyl-2-methylpyrimidine <=> ADP + 4-Amino-2-methyl-5-(phosphooxymethyl)pyrimidine (R03471, EC 2.7.1.49). Catalysed by hydroxymethylpyrimidine kinase / phosphomethylpyrimidine kinase / thiamine-phosphate diphosphorylase: BalV_1201.
Step 3: 4-Amino-2-methyl-5-(phosphooxymethyl)pyrimidine <=> 4-Amino-5-hydroxymethyl-2-methylpyrimidine diphosphate. ATP + 4-Amino-2-methyl-5-(phosphooxymethyl)pyrimidine <=> ADP + 4-Amino-5-hydroxymethyl-2-methylpyrimidine diphosphate (R04509, EC 2.7.4.7). Catalysed by hydroxymethylpyrimidine kinase / phosphomethylpyrimidine kinase / thiamine-phosphate diphosphorylase: BalV_1201.
Step 4: 4-Amino-5-hydroxymethyl-2-methylpyrimidine diphosphate + 4-Methyl-5-(2-phosphooxyethyl)thiazole <=> Thiamin monophosphate. 4-Amino-5-hydroxymethyl-2-methylpyrimidine diphosphate + 4-Methyl-5-(2-phosphooxyethyl)thiazole <=> Diphosphate + Thiamin monophosphate (R03223, EC 2.5.1.3). Catalysed by hydroxymethylpyrimidine kinase / phosphomethylpyrimidine kinase / thiamine-phosphate diphosphorylase: BalV_1201.

## Reaction sequence 16
Step 1: 3-Phospho-D-glycerate <=> 3-Phosphonooxypyruvate. 3-Phospho-D-glycerate + NAD+ <=> 3-Phosphonooxypyruvate + NADH + H+ (R01513, EC 1.1.1.95). Catalysed by D-3-phosphoglycerate dehydrogenase / 2-oxoglutarate reductase: BalV_1173.
Step 2: 3-Phosphonooxypyruvate <=> O-Phospho-L-serine. O-Phospho-L-serine + 2-Oxoglutarate <=> 3-Phosphonooxypyruvate + L-Glutamate (R04173, EC 2.6.1.52). Catalysed by phosphoserine aminotransferase: BalV_0433.
Step 3: O-Phospho-L-serine <=> L-Serine. O-Phospho-L-serine + H2O <=> L-Serine + Orthophosphate (R00582, EC 3.1.3.3). Catalysed by phosphoserine phosphatase: BalV_0612.

## Reaction sequence 17
Step 1: L-Glutamate <=> L-Glutamyl 5-phosphate. ATP + L-Glutamate <=> ADP + L-Glutamyl 5-phosphate (R00239, EC 2.7.2.11). Catalysed by glutamate 5-kinase: BalV_0296.
Step 2: L-Glutamyl 5-phosphate <=> L-Glutamate 5-semialdehyde. L-Glutamate 5-semialdehyde + Orthophosphate + NADP+ <=> L-Glutamyl 5-phosphate + NADPH + H+ (R03313, EC 1.2.1.41). Catalysed by glutamate-5-semialdehyde dehydrogenase: BalV_0716.
Step 3: L-Glutamate 5-semialdehyde <=> (S)-1-Pyrroline-5-carboxylate. L-Glutamate 5-semialdehyde <=> (S)-1-Pyrroline-5-carboxylate + H2O (R03314). Non-enzymatic.
Step 4: (S)-1-Pyrroline-5-carboxylate <=> L-Proline. L-Proline + NADP+ <=> (S)-1-Pyrroline-5-carboxylate + NADPH + H+ (R01251, EC 1.5.1.2). Catalysed by pyrroline-5-carboxylate reductase: BalV_1016.

## Reaction sequence 18
Step 1: alpha-D-Glucose <=> alpha-D-Glucose 6-phosphate. Polyphosphate + alpha-D-Glucose <=> Polyphosphate + alpha-D-Glucose 6-phosphate (R02189, EC 2.7.1.63). Catalysed by polyphosphate glucokinase: BalV_0667.
Step 2: alpha-D-Glucose 6-phosphate <=> D-Glucose 1-phosphate. D-Glucose 1-phosphate <=> alpha-D-Glucose 6-phosphate (R00959, EC 5.4.2.2). Catalysed by phosphoglucomutase: BalV_0408.
Step 3: D-Glucose 1-phosphate <=> UDP-glucose. UTP + D-Glucose 1-phosphate <=> Diphosphate + UDP-glucose (R00289, EC 2.7.7.9). Catalysed by UTP--glucose-1-phosphate uridylyltransferase: BalV_0780.

## Reaction sequence 19
Step 1: Carbamoyl phosphate + L-Ornithine <=> L-Citrulline. Carbamoyl phosphate + L-Ornithine <=> Orthophosphate + L-Citrulline (R01398, EC 2.1.3.3). Catalysed by ornithine carbamoyltransferase: BalV_0700.
Step 2: L-Citrulline + L-Aspartate <=> N-(L-Arginino)succinate. ATP + L-Citrulline + L-Aspartate <=> AMP + Diphosphate + N-(L-Arginino)succinate (R01954, EC 6.3.4.5). Catalysed by argininosuccinate synthase: BalV_0702.
Step 3: N-(L-Arginino)succinate <=> L-Arginine + Fumarate. N-(L-Arginino)succinate <=> Fumarate + L-Arginine (R01086, EC 4.3.2.1). Catalysed by argininosuccinate lyase: BalV_0703.

## Reaction sequence 20
Step 1: Acetyl-CoA <=> Acetyl phosphate. Acetyl-CoA + Orthophosphate <=> CoA + Acetyl phosphate (R00230, EC 2.3.1.8). Catalysed by phosphate acetyltransferase: BalV_0937.
Step 2: Acetyl phosphate <=> Acetate. ATP + Acetate <=> ADP + Acetyl phosphate (R00315, EC 2.7.2.1). Catalysed by acetate kinase: BalV_0938.

## Reaction sequence 21
Step 1: Starch <=> D-Glucose 1-phosphate. Starch + Orthophosphate <=> Amylose + D-Glucose 1-phosphate (R02111, EC 2.4.1.1). Catalysed by glycogen phosphorylase: BalV_0074; 4-alpha-glucanotransferase: BalV_0358, BalV_1515; pullulanase: BalV_1510.
Step 2: D-Glucose 1-phosphate <=> D-Glucose 6-phosphate (R08639, EC 5.4.2.2). Catalysed by phosphoglucomutase: BalV_0408.

## Reaction sequence 22
Step 1: UDP-glucose <=> UDP-glucuronate. UDP-glucose + H2O + 2 NAD+ <=> UDP-glucuronate + 2 NADH + 2 H+ (R00286, EC 1.1.1.22). Catalysed by UDPglucose 6-dehydrogenase: BalV_1345.
Step 2: UDP-glucuronate <=> UDP-D-galacturonate (R01385, EC 5.1.3.6). Catalysed by UDP-glucuronate 4-epimerase: BalV_1356.

## Reaction sequence 23 (genes listed for only part of it)
Step 1: Acetyl-CoA + Oxaloacetate <=> Citrate. Reaction R00351 (BalV_0515), as in step 1 of reaction sequence 8.
Step 2: Citrate <=> Isocitrate. Reaction R01325 (BalV_1098), as in step 2 of reaction sequence 8. Then: Reaction R01900 (BalV_1098), as in step 2 of reaction sequence 8. Alternatively: Reaction R01324 (BalV_1098), as in step 2 of reaction sequence 8.
Step 3: Isocitrate <=> 2-Oxoglutarate. Reaction R01899 (BalV_0740), as in step 3 of reaction sequence 8. Then: Reaction R00268 (BalV_0740), as in step 3 of reaction sequence 8. Alternatively: Reaction R00267 (BalV_0740), as in step 3 of reaction sequence 8.
Step 4: 2-Oxoglutarate + Enzyme N6-(lipoyl)lysine => [Dihydrolipoyllysine-residue succinyltransferase] S-succinyldihydrolipoyllysine. Reaction R00621 then R03316 or R01700. No gene is listed for this step.
Step 5: [Dihydrolipoyllysine-residue succinyltransferase] S-succinyldihydrolipoyllysine => Succinyl-CoA + Enzyme N6-(dihydrolipoyl)lysine. Reaction R02570. No gene is listed for this step.
Step 6: Enzyme N6-(dihydrolipoyl)lysine <=> Enzyme N6-(lipoyl)lysine. Enzyme N6-(dihydrolipoyl)lysine + NAD+ <=> Enzyme N6-(lipoyl)lysine + NADH + H+ (R07618, EC 1.8.1.4). Catalysed by dihydrolipoyl dehydrogenase: BalV_0677.
Step 7: Succinyl-CoA <=> Succinate. ATP + Succinate + CoA <=> ADP + Orthophosphate + Succinyl-CoA (R00405, EC 6.2.1.5). Catalysed by succinyl-CoA synthetase alpha subunit: BalV_0787; succinyl-CoA synthetase beta subunit: BalV_0788.
Step 8: Succinate <=> Fumarate. Quinone + Succinate <=> Hydroquinone + Fumarate (R02164, EC 1.3.5.1). Catalysed by succinate dehydrogenase flavoprotein subunit: BalV_1030; succinate dehydrogenase iron-sulfur subunit: BalV_1031.
Step 9: Fumarate <=> (S)-Malate. Reaction R01082. No gene is listed for this step.
Step 10: (S)-Malate <=> Oxaloacetate. Reaction R00342 or R00361. No gene is listed for this step.

## Reaction sequence 24 (genes listed for only part of it)
Step 1: CO2 + D-Ribulose 1,5-bisphosphate <=> 3-Phospho-D-glycerate. Reaction R00024. No gene is listed for this step.
Step 2: 3-Phospho-D-glycerate <=> 3-Phospho-D-glyceroyl phosphate. Reaction R01512 (pgk), as in step 3 of reaction sequence 10.
Step 3: 3-Phospho-D-glyceroyl phosphate <=> D-Glyceraldehyde 3-phosphate. Reaction R01061 (BalV_1126), as in step 2 of reaction sequence 10.
Step 4: D-Glyceraldehyde 3-phosphate <=> Glycerone phosphate. Reaction R01015 (BalV_0816), as in step 1 of reaction sequence 10.
Step 5: D-Glyceraldehyde 3-phosphate + Glycerone phosphate <=> D-Fructose 1,6-bisphosphate. D-Fructose 1,6-bisphosphate <=> Glycerone phosphate + D-Glyceraldehyde 3-phosphate (R01068, EC 4.1.2.13). Catalysed by fructose-bisphosphate aldolase, class II: BalV_0124.
Step 6: D-Fructose 1,6-bisphosphate <=> D-Fructose 6-phosphate. Reaction R00762. No gene is listed for this step.
Step 7: D-Fructose 6-phosphate + D-Glyceraldehyde 3-phosphate <=> D-Erythrose 4-phosphate + D-Xylulose 5-phosphate. Reaction R01067 (BalV_0808), as in step 8 of reaction sequence 2.
Step 8: D-Erythrose 4-phosphate + Glycerone phosphate <=> Sedoheptulose 1,7-bisphosphate. Sedoheptulose 1,7-bisphosphate <=> Glycerone phosphate + D-Erythrose 4-phosphate (R01829, EC 4.1.2.13). Catalysed by fructose-bisphosphate aldolase, class II: BalV_0124.
Step 9: From the product of step 7: D-Erythrose 4-phosphate + D-Fructose 6-phosphate <=> Sedoheptulose 7-phosphate + D-Glyceraldehyde 3-phosphate. Reaction R08575 (BalV_0809), as in step 7 of reaction sequence 2.
Step 10: From the product of step 8: Sedoheptulose 1,7-bisphosphate <=> Sedoheptulose 7-phosphate. Reaction R01845. No gene is listed for this step.
Step 11: Sedoheptulose 7-phosphate + D-Glyceraldehyde 3-phosphate <=> D-Ribose 5-phosphate + D-Xylulose 5-phosphate. Reaction R01641 (BalV_0808), as in step 6 of reaction sequence 2.
Step 12: D-Ribose 5-phosphate <=> D-Ribulose 5-phosphate. Reaction R01056 (BalV_0404), as in step 5 of reaction sequence 2.
Step 13: From the product of step 11: D-Xylulose 5-phosphate <=> D-Ribulose 5-phosphate. Reaction R01529 (BalV_0763), as in step 4 of reaction sequence 2.
Step 14: D-Ribulose 5-phosphate <=> D-Ribulose 1,5-bisphosphate. Reaction R01523. No gene is listed for this step.

## Reaction sequence 25 (genes listed for only part of it)
Step 1: 5-Phospho-alpha-D-ribose 1-diphosphate <=> 1-(5-Phospho-D-ribosyl)-ATP. 1-(5-Phospho-D-ribosyl)-ATP + Diphosphate <=> ATP + 5-Phospho-alpha-D-ribose 1-diphosphate (R01071, EC 2.4.2.17). Catalysed by ATP phosphoribosyltransferase: hisG (BalV_0765).
Step 2: 1-(5-Phospho-D-ribosyl)-ATP <=> Phosphoribosyl-AMP. 1-(5-Phospho-D-ribosyl)-ATP + H2O <=> Phosphoribosyl-AMP + Diphosphate (R04035, EC 3.6.1.31). Catalysed by phosphoribosyl-ATP pyrophosphohydrolase: hisE (BalV_0764).
Step 3: Phosphoribosyl-AMP <=> 5-(5-Phospho-D-ribosylaminoformimino)-1-(5-phosphoribosyl)-imidazole-4-carboxamide. Phosphoribosyl-AMP + H2O <=> 5-(5-Phospho-D-ribosylaminoformimino)-1-(5-phosphoribosyl)-imidazole-4-carboxamide (R04037, EC 3.5.4.19). Catalysed by phosphoribosyl-AMP cyclohydrolase: hisI (BalV_0755).
Step 4: 5-(5-Phospho-D-ribosylaminoformimino)-1-(5-phosphoribosyl)-imidazole-4-carboxamide <=> N-(5'-Phospho-D-1'-ribulosylformimino)-5-amino-1-(5''-phospho-D-ribosyl)-4-imidazolecarboxamide (R04640, EC 5.3.1.16). Catalysed by phosphoribosyl isomerase A: BalV_1184.
Step 5: N-(5'-Phospho-D-1'-ribulosylformimino)-5-amino-1-(5''-phospho-D-ribosyl)-4-imidazolecarboxamide <=> D-erythro-1-(Imidazol-4-yl)glycerol 3-phosphate. N-(5'-Phospho-D-1'-ribulosylformimino)-5-amino-1-(5''-phospho-D-ribosyl)-4-imidazolecarboxamide + L-Glutamine <=> D-erythro-1-(Imidazol-4-yl)glycerol 3-phosphate + 1-(5'-Phosphoribosyl)-5-amino-4-imidazolecarboxamide + L-Glutamate (R04558, EC 4.3.2.10). Catalysed by imidazole glycerol-phosphate synthase subunit HisF: BalV_0754; imidazole glycerol-phosphate synthase subunit HisH: hisH (BalV_1185).
Step 6: D-erythro-1-(Imidazol-4-yl)glycerol 3-phosphate <=> 3-(Imidazol-4-yl)-2-oxopropyl phosphate. D-erythro-1-(Imidazol-4-yl)glycerol 3-phosphate <=> 3-(Imidazol-4-yl)-2-oxopropyl phosphate + H2O (R03457, EC 4.2.1.19). Catalysed by imidazoleglycerol-phosphate dehydratase: BalV_1187.
Step 7: 3-(Imidazol-4-yl)-2-oxopropyl phosphate <=> L-Histidinol phosphate. L-Histidinol phosphate + 2-Oxoglutarate <=> 3-(Imidazol-4-yl)-2-oxopropyl phosphate + L-Glutamate (R03243, EC 2.6.1.9). Catalysed by histidinol-phosphate aminotransferase: BalV_1188.
Step 8: L-Histidinol phosphate <=> L-Histidinol. Reaction R03013. No gene is listed for this step.
Step 9: L-Histidinol <=> L-Histidinal. L-Histidinol + NAD+ <=> L-Histidinal + NADH + H+ (R03012, EC 1.1.1.23). Catalysed by histidinol dehydrogenase: hisD (BalV_1189).
Step 10: L-Histidinal <=> L-Histidine. L-Histidinal + H2O + NAD+ <=> L-Histidine + NADH + H+ (R01163, EC 1.1.1.23). Catalysed by histidinol dehydrogenase: hisD.

## Reaction sequence 26 (genes listed for only part of it)
Step 1: D-Glyceraldehyde 3-phosphate + Pyruvate <=> 1-Deoxy-D-xylulose 5-phosphate. Pyruvate + D-Glyceraldehyde 3-phosphate <=> 1-Deoxy-D-xylulose 5-phosphate + CO2 (R05636, EC 2.2.1.7). Catalysed by 1-deoxy-D-xylulose-5-phosphate synthase: BalV_0566.
Step 2: 1-Deoxy-D-xylulose 5-phosphate <=> 2-C-Methyl-D-erythritol 4-phosphate. 2-C-Methyl-D-erythritol 4-phosphate + NADP+ <=> 1-Deoxy-D-xylulose 5-phosphate + NADPH + H+ (R05688, EC 1.1.1.267). Catalysed by 1-deoxy-D-xylulose-5-phosphate reductoisomerase: BalV_1214.
Step 3: 2-C-Methyl-D-erythritol 4-phosphate <=> 4-(Cytidine 5'-diphospho)-2-C-methyl-D-erythritol. 2-C-Methyl-D-erythritol 4-phosphate + CTP <=> 4-(Cytidine 5'-diphospho)-2-C-methyl-D-erythritol + Diphosphate (R05633, EC 2.7.7.60). Catalysed by 2-C-methyl-D-erythritol 4-phosphate cytidylyltransferase: BalV_0322.
Step 4: 4-(Cytidine 5'-diphospho)-2-C-methyl-D-erythritol <=> 2-Phospho-4-(cytidine 5'-diphospho)-2-C-methyl-D-erythritol. 4-(Cytidine 5'-diphospho)-2-C-methyl-D-erythritol + ATP <=> 2-Phospho-4-(cytidine 5'-diphospho)-2-C-methyl-D-erythritol + ADP (R05634, EC 2.7.1.148). Catalysed by 4-diphosphocytidyl-2-C-methyl-D-erythritol kinase: BalV_1558.
Step 5: 2-Phospho-4-(cytidine 5'-diphospho)-2-C-methyl-D-erythritol <=> 2-C-Methyl-D-erythritol 2,4-cyclodiphosphate. 2-Phospho-4-(cytidine 5'-diphospho)-2-C-methyl-D-erythritol <=> 2-C-Methyl-D-erythritol 2,4-cyclodiphosphate + CMP (R05637, EC 4.6.1.12). Catalysed by 2-C-methyl-D-erythritol 2,4-cyclodiphosphate synthase: BalV_0956.
Step 6: 2-C-Methyl-D-erythritol 2,4-cyclodiphosphate <=> 1-Hydroxy-2-methyl-2-butenyl 4-diphosphate. 2-C-Methyl-D-erythritol 2,4-cyclodiphosphate + 2 Reduced ferredoxin <=> 1-Hydroxy-2-methyl-2-butenyl 4-diphosphate + H2O + 2 Oxidized ferredoxin (R08689, EC 1.17.7.1). Catalysed by (E)-4-hydroxy-3-methylbut-2-enyl-diphosphate synthase: ispG (BalV_1213). Alternatively: 1-Hydroxy-2-methyl-2-butenyl 4-diphosphate + H2O + Oxidized flavodoxin <=> 2-C-Methyl-D-erythritol 2,4-cyclodiphosphate + Reduced flavodoxin (R10859, EC 1.17.7.3). Catalysed by (E)-4-hydroxy-3-methylbut-2-enyl-diphosphate synthase: ispG.
Step 7: 1-Hydroxy-2-methyl-2-butenyl 4-diphosphate <=> Isopentenyl diphosphate. 1-Hydroxy-2-methyl-2-butenyl 4-diphosphate + 2 Reduced ferredoxin + 2 H+ <=> Isopentenyl diphosphate + 2 Oxidized ferredoxin + H2O (R05884, EC 1.17.7.4). Catalysed by 4-hydroxy-3-methylbut-2-en-1-yl diphosphate reductase: BalV_1128.
Step 8: Isopentenyl diphosphate <=> Dimethylallyl diphosphate. Reaction R01123. No gene is listed for this step.

## Reaction sequence 27 (genes listed for only part of it)
Step 1: Phosphoenolpyruvate + D-Erythrose 4-phosphate <=> 2-Dehydro-3-deoxy-D-arabino-heptonate 7-phosphate. Phosphoenolpyruvate + D-Erythrose 4-phosphate + H2O <=> 2-Dehydro-3-deoxy-D-arabino-heptonate 7-phosphate + Orthophosphate (R01826, EC 2.5.1.54). Catalysed by 3-deoxy-7-phosphoheptulonate synthase: BalV_0326, BalV_0328.
Step 2: 2-Dehydro-3-deoxy-D-arabino-heptonate 7-phosphate <=> 3-Dehydroquinate. 2-Dehydro-3-deoxy-D-arabino-heptonate 7-phosphate <=> 3-Dehydroquinate + Orthophosphate (R03083, EC 4.2.3.4). Catalysed by shikimate kinase / 3-dehydroquinate synthase: aroB (BalV_0899).
Step 3: 3-Dehydroquinate <=> 3-Dehydroshikimate. 3-Dehydroquinate <=> 3-Dehydroshikimate + H2O (R03084, EC 4.2.1.10). Catalysed by 3-dehydroquinate dehydratase II: BalV_0898.
Step 4: 3-Dehydroshikimate <=> Shikimate. Reaction R02413. No gene is listed for this step.
Step 5: Shikimate <=> Shikimate 3-phosphate. ATP + Shikimate <=> ADP + Shikimate 3-phosphate (R02412, EC 2.7.1.71). Catalysed by shikimate kinase / 3-dehydroquinate synthase: aroB.
Step 6: Shikimate 3-phosphate <=> 5-O-(1-Carboxyvinyl)-3-phosphoshikimate. Phosphoenolpyruvate + Shikimate 3-phosphate <=> Orthophosphate + 5-O-(1-Carboxyvinyl)-3-phosphoshikimate (R03460, EC 2.5.1.19). Catalysed by 3-phosphoshikimate 1-carboxyvinyltransferase: BalV_0939.
Step 7: 5-O-(1-Carboxyvinyl)-3-phosphoshikimate <=> Chorismate. 5-O-(1-Carboxyvinyl)-3-phosphoshikimate <=> Chorismate + Orthophosphate (R01714, EC 4.2.3.5). Catalysed by chorismate synthase: BalV_0900.

## Reaction sequence 28 (genes listed for only part of it)
Step 1: IMP <=> Xanthosine 5'-phosphate. IMP + NAD+ + H2O <=> Xanthosine 5'-phosphate + NADH + H+ (R01130, EC 1.1.1.205). Catalysed by IMP dehydrogenase: BalV_0505, BalV_0741.
Step 2: Xanthosine 5'-phosphate <=> GMP. ATP + Xanthosine 5'-phosphate + Ammonia <=> AMP + Diphosphate + GMP (R01230, EC 6.3.5.2). Catalysed by GMP synthase (glutamine-hydrolysing): guaA (BalV_0935). Alternatively: ATP + Xanthosine 5'-phosphate + L-Glutamine + H2O <=> AMP + Diphosphate + GMP + L-Glutamate (R01231, EC 6.3.5.2). Catalysed by GMP synthase (glutamine-hydrolysing): guaA.
Step 3: GMP <=> GDP. ATP + GMP <=> ADP + GDP (R00332, EC 2.7.4.8). Catalysed by guanylate kinase: BalV_0605.
Step 4: GDP <=> GTP. Reaction R00330. No gene is listed for this step.

## Reaction sequence 29 (genes listed for only part of it)
Step 1: ADP <=> dADP. dADP + Thioredoxin disulfide + H2O <=> Thioredoxin + ADP (R02017, EC 1.17.4.1). Catalysed by ribonucleoside-diphosphate reductase alpha chain: BalV_0316; ribonucleoside-diphosphate reductase beta chain: nrdF (BalV_0315).
Step 2: dADP <=> dATP. Reaction R01137. No gene is listed for this step.
Step 3: New starting compound: GDP <=> dGDP. dGDP + Thioredoxin disulfide + H2O <=> GDP + Thioredoxin (R02019, EC 1.17.4.1). Catalysed by ribonucleoside-diphosphate reductase alpha chain: BalV_0316; ribonucleoside-diphosphate reductase beta chain: nrdF.
Step 4: dGDP <=> dGTP. Reaction R01857. No gene is listed for this step.
Step 5: New starting compound: CDP <=> dCDP. dCDP + Thioredoxin disulfide + H2O <=> Thioredoxin + CDP (R02024, EC 1.17.4.1). Catalysed by ribonucleoside-diphosphate reductase alpha chain: BalV_0316; ribonucleoside-diphosphate reductase beta chain: nrdF.
Step 6: dCDP <=> dCTP. Reaction R02326. No gene is listed for this step.
Step 7: New starting compound: UDP <=> dUDP. dUDP + Thioredoxin disulfide + H2O <=> Thioredoxin + UDP (R02018, EC 1.17.4.1). Catalysed by ribonucleoside-diphosphate reductase alpha chain: BalV_0316; ribonucleoside-diphosphate reductase beta chain: nrdF.
Step 8: dUDP <=> dUTP. Reaction R02331. No gene is listed for this step.

## Reaction sequence 30
Step 1: Acetyl-CoA <=> Malonyl-CoA. ATP + Acetyl-CoA + HCO3- <=> ADP + Orthophosphate + Malonyl-CoA (R00742, EC 6.4.1.2). Catalysed by acetyl-CoA/propionyl-CoA/long-chain acyl-CoA carboxylase, biotin carboxylase, biotin carboxyl carrier protein: BalV_0137, BalV_0305.
Step 2: Malonyl-CoA <=> Malonyl-[acyl-carrier protein]. Malonyl-CoA + Acyl-carrier protein <=> CoA + Malonyl-[acyl-carrier protein] (R01626, EC 2.3.1.-). Catalysed by fatty acid synthase, bacteria type: BalV_0307.
Step 3: From the substrate of step 1: Acetyl-CoA <=> Acetyl-[acyl-carrier protein]. Acetyl-CoA + Acyl-carrier protein <=> CoA + Acetyl-[acyl-carrier protein] (R01624, EC 2.3.1.-). Catalysed by fatty acid synthase, bacteria type: BalV_0307.
Step 4: Acetyl-[acyl-carrier protein] + Malonyl-[acyl-carrier protein] <=> Acetoacetyl-[acp]. Reaction R04355 (BalV_0307), as in step 1 of reaction sequence 1.

## Reaction sequence 31 (genes listed for only part of it)
Step 1: UDP <=> dUDP. Reaction R02018 (BalV_0316, nrdF), as in step 7 of reaction sequence 29.
Step 2: dUDP <=> dUTP. Reaction R02331. No gene is listed for this step.
Step 3: dUTP <=> dUMP. dUTP + H2O <=> dUMP + Diphosphate (R02100, EC 3.6.1.23). Catalysed by dUTP diphosphatase: BalV_1052.
Step 4: dUMP <=> dTMP. dUMP + 5,10-Methylenetetrahydrofolate <=> Dihydrofolate + dTMP (R02101, EC 2.1.1.45). Catalysed by thymidylate synthase: thyA (BalV_0439).
Step 5: dTMP <=> dTDP. ATP + dTMP <=> ADP + dTDP (R02094, EC 2.7.4.9). Catalysed by dTMP kinase: BalV_0217.
Step 6: dTDP <=> dTTP. Reaction R02093. No gene is listed for this step.

## Reaction sequence 32 (genes listed for only part of it)
Step 1: AMP <=> IMP. Reaction R00181. No gene is listed for this step.
Step 2: IMP <=> Inosine. IMP + H2O <=> Inosine + Orthophosphate (R01126, EC 3.1.3.5). Catalysed by 5'-nucleotidase: BalV_0445.
Step 3: From the substrate of step 1: AMP <=> Adenosine. AMP + H2O <=> Adenosine + Orthophosphate (R00183, EC 3.1.3.5). Catalysed by 5'-nucleotidase: BalV_0445.
Step 4: Adenosine <=> Inosine. Adenosine + H2O <=> Inosine + Ammonia (R01560, EC 3.5.4.4). Catalysed by purine-nucleoside/S-methyl-5'-thioadenosine phosphorylase / adenosine deaminase: BalV_0321.
Step 5: Inosine <=> Hypoxanthine. Inosine + Orthophosphate <=> Hypoxanthine + alpha-D-Ribose 1-phosphate (R01863, EC 2.4.2.1). Catalysed by purine-nucleoside/S-methyl-5'-thioadenosine phosphorylase / adenosine deaminase: BalV_0321.
Step 6: Hypoxanthine <=> Xanthine. Reaction R01768 or R01769. No gene is listed for this step.
Step 7: Xanthine <=> Urate. Reaction R02103 or R02107. No gene is listed for this step.

## Reaction sequence 33 (genes listed for only part of it)
Step 1: Decaprenol phosphate + UDP-N-acetyl-D-glucosamine <=> GlcNAc-pyrophosphoryldecaprenol. UDP-N-acetyl-D-glucosamine + Decaprenol phosphate <=> UMP + GlcNAc-pyrophosphoryldecaprenol (R12075, EC 2.7.8.35). Catalysed by UDP-GlcNAc:undecaprenyl-phosphate/decaprenyl-phosphate GlcNAc-1-phosphate transferase: BalV_0504.
Step 2: GlcNAc-pyrophosphoryldecaprenol + dTDP-L-rhamnose <=> Rhamnosyl-N-acetyl-glucosaminyl-decaprenyl diphosphate. Reaction R12077. No gene is listed for this step.
Step 3: Rhamnosyl-N-acetyl-glucosaminyl-decaprenyl diphosphate + UDP-alpha-D-galactofuranose <=> Glycolipid 3. UDP-alpha-D-galactofuranose + Rhamnosyl-N-acetyl-glucosaminyl-decaprenyl diphosphate <=> UDP + Glycolipid 3 (R12078, EC 2.4.1.287). Catalysed by rhamnopyranosyl-N-acetylglucosaminyl-diphospho-decaprenol beta-1,3/1,4-galactofuranosyltransferase: BalV_1461.
Step 4: Glycolipid 3 <=> Glycolipid 4. UDP-alpha-D-galactofuranose + Glycolipid 3 <=> UDP + Glycolipid 4 (R12079, EC 2.4.1.287). Catalysed by rhamnopyranosyl-N-acetylglucosaminyl-diphospho-decaprenol beta-1,3/1,4-galactofuranosyltransferase: BalV_1461.
Step 5: Glycolipid 4 <=> Glycolipid 5. UDP-alpha-D-galactofuranose + Glycolipid 4 <=> UDP + Glycolipid 5 (R12080, EC 2.4.1.288). Catalysed by galactofuranosylgalactofuranosylrhamnosyl-N-acetylglucosaminyl-diphospho-decaprenol beta-1,5/1,6-galactofuranosyltransferase: BalV_1465.

## Reaction sequence 34
Step 1: Chorismate <=> Prephenate (R01715, EC 5.4.99.5). Catalysed by chorismate mutase: BalV_1421; chorismate mutase / prephenate dehydratase: BalV_1115.
Step 2: Prephenate <=> Phenylpyruvate. Prephenate <=> Phenylpyruvate + H2O + CO2 (R01373, EC 4.2.1.51). Catalysed by chorismate mutase / prephenate dehydratase: BalV_1115.
Step 3: Phenylpyruvate <=> L-Phenylalanine. L-Phenylalanine + 2-Oxoglutarate <=> Phenylpyruvate + L-Glutamate (R00694, EC 2.6.1.1, 2.6.1.9). Catalysed by aspartate aminotransferase: BalV_0297; histidinol-phosphate aminotransferase: BalV_1188; aspartate aminotransferase: BalV_0248.

## Reaction sequence 35
Step 1: Chorismate <=> Prephenate. Reaction R01715 (BalV_1421, BalV_1115), as in step 1 of reaction sequence 34.
Step 2: Prephenate <=> 3-(4-Hydroxyphenyl)pyruvate. Prephenate + NAD+ <=> 3-(4-Hydroxyphenyl)pyruvate + CO2 + NADH + H+ (R01728, EC 1.3.1.12). Catalysed by prephenate dehydrogenase: BalV_1114.
Step 3: 3-(4-Hydroxyphenyl)pyruvate <=> L-Tyrosine. L-Tyrosine + 2-Oxoglutarate <=> 3-(4-Hydroxyphenyl)pyruvate + L-Glutamate (R00734, EC 2.6.1.1, 2.6.1.9). Catalysed by aspartate aminotransferase: BalV_0297; histidinol-phosphate aminotransferase: BalV_1188; aspartate aminotransferase: BalV_0248.

## Reaction sequence 36
Step 1: Dimethylallyl diphosphate + Isopentenyl diphosphate <=> Geranyl diphosphate. Dimethylallyl diphosphate + Isopentenyl diphosphate <=> Diphosphate + Geranyl diphosphate (R01658, EC 2.5.1.1). Catalysed by geranylgeranyl diphosphate synthase, type I: BalV_1065.
Step 2: Geranyl diphosphate + Isopentenyl diphosphate <=> trans,trans-Farnesyl diphosphate. Geranyl diphosphate + Isopentenyl diphosphate <=> Diphosphate + trans,trans-Farnesyl diphosphate (R02003, EC 2.5.1.10). Catalysed by geranylgeranyl diphosphate synthase, type I: BalV_1065.
Step 3: trans,trans-Farnesyl diphosphate + Isopentenyl diphosphate <=> Geranylgeranyl diphosphate. trans,trans-Farnesyl diphosphate + Isopentenyl diphosphate <=> Diphosphate + Geranylgeranyl diphosphate (R02061, EC 2.5.1.29). Catalysed by geranylgeranyl diphosphate synthase, type I: BalV_1065.

## Reaction sequence 37 (genes listed for only part of it)
Step 1: L-Methionine <=> S-Adenosyl-L-methionine. Orthophosphate + Diphosphate + S-Adenosyl-L-methionine <=> ATP + L-Methionine + H2O (R00177, EC 2.5.1.6). Catalysed by S-adenosylmethionine synthetase: BalV_0608.
Step 2: S-Adenosyl-L-methionine <=> S-Adenosyl-L-homocysteine. S-Adenosyl-L-methionine + DNA cytosine <=> S-Adenosyl-L-homocysteine + 5-Methylcytosine in DNA (R04858, EC 2.1.1.37). Catalysed by DNA (cytosine-5)-methyltransferase 1: BalV_0032.
Step 3: S-Adenosyl-L-homocysteine <=> L-Homocysteine. Reaction R00192. No gene is listed for this step.
Step 4: L-Serine + L-Homocysteine <=> L-Cystathionine. L-Serine + L-Homocysteine <=> L-Cystathionine + H2O (R01290, EC 4.2.1.22). Catalysed by cystathionine beta-synthase: BalV_0541.

## Reaction sequence 38 (genes listed for only part of it)
Step 1: IMP <=> N6-(1,2-Dicarboxyethyl)-AMP. GTP + IMP + L-Aspartate <=> GDP + Orthophosphate + N6-(1,2-Dicarboxyethyl)-AMP (R01135, EC 6.3.4.4). Catalysed by adenylosuccinate synthase: BalV_0125.
Step 2: N6-(1,2-Dicarboxyethyl)-AMP <=> AMP. N6-(1,2-Dicarboxyethyl)-AMP <=> Fumarate + AMP (R01083, EC 4.3.2.2). Catalysed by adenylosuccinate lyase: BalV_0621.
Step 3: AMP <=> ADP. ATP + AMP <=> 2 ADP (R00127, EC 2.7.4.3). Catalysed by adenylate kinase: adk (BalV_0388).
Step 4: ADP <=> ATP. Reaction R00331. No gene is listed for this step.

## Reaction sequence 39 (genes listed for only part of it)
Step 1: UMP <=> UDP. ATP + UMP <=> ADP + UDP (R00158, EC 2.7.4.22). Catalysed by uridylate kinase: BalV_0747.
Step 2: UDP <=> UTP. Reaction R00156. No gene is listed for this step.
Step 3: UTP <=> CTP. ATP + UTP + Ammonia <=> ADP + Orthophosphate + CTP (R00571, EC 6.3.4.2). Catalysed by CTP synthase: BalV_0887. Alternatively: ATP + UTP + L-Glutamine + H2O <=> ADP + Orthophosphate + CTP + L-Glutamate (R00573, EC 6.3.4.2). Catalysed by CTP synthase: BalV_0887.
Step 4: CTP <=> CDP. Reaction R00570. No gene is listed for this step.

## Reaction sequence 40 (genes listed for only part of it)
Step 1: Tetrahydrofolate <=> 5,10-Methylenetetrahydrofolate. Reaction R00945. No gene is listed for this step.
Step 2: 5,10-Methylenetetrahydrofolate <=> 5,10-Methenyltetrahydrofolate. 5,10-Methylenetetrahydrofolate + NADP+ <=> 5,10-Methenyltetrahydrofolate + NADPH (R01220, EC 1.5.1.5). Catalysed by methylenetetrahydrofolate dehydrogenase (NADP+) / methenyltetrahydrofolate cyclohydrolase: BalV_0952.
Step 3: 5,10-Methenyltetrahydrofolate <=> 10-Formyltetrahydrofolate. 5,10-Methenyltetrahydrofolate + H2O <=> 10-Formyltetrahydrofolate + H+ (R01655, EC 3.5.4.9). Catalysed by methylenetetrahydrofolate dehydrogenase (NADP+) / methenyltetrahydrofolate cyclohydrolase: BalV_0952.
Step 4: 10-Formyltetrahydrofolate <=> Tetrahydrofolate. Tetrahydrofolate + Formate + ATP <=> ADP + Orthophosphate + 10-Formyltetrahydrofolate (R00943, EC 6.3.4.3). Catalysed by formate--tetrahydrofolate ligase: BalV_0223.

## Reaction sequence 41 (genes listed for only part of it)
Step 1: Pantothenate <=> D-4'-Phosphopantothenate. ATP + Pantothenate <=> ADP + D-4'-Phosphopantothenate (R03018, EC 2.7.1.33). Catalysed by type III pantothenate kinase: BalV_0534.
Step 2: D-4'-Phosphopantothenate <=> (R)-4'-Phosphopantothenoyl-L-cysteine. Reaction R04230 or R04231. No gene is listed for this step.
Step 3: (R)-4'-Phosphopantothenoyl-L-cysteine <=> Pantetheine 4'-phosphate. Reaction R03269. No gene is listed for this step.
Step 4: Pantetheine 4'-phosphate <=> Dephospho-CoA. ATP + Pantetheine 4'-phosphate <=> Diphosphate + Dephospho-CoA (R03035, EC 2.7.7.3). Catalysed by pantetheine-phosphate adenylyltransferase: BalV_0274.
Step 5: Dephospho-CoA <=> CoA. ATP + Dephospho-CoA <=> ADP + CoA (R00130, EC 2.7.1.24). Catalysed by dephospho-CoA kinase: BalV_0950.

## Reaction sequence 42 (genes listed for only part of it)
Step 1: Pyruvate <=> (R)-2-Methylmalate. Reaction R07399. No gene is listed for this step.
Step 2: (R)-2-Methylmalate <=> 2-Methylmaleate. (R)-2-Methylmalate <=> 2-Methylmaleate + H2O (R03896, EC 4.2.1.35). Catalysed by 3-isopropylmalate/(R)-2-methylmalate dehydratase large subunit: BalV_0234; 3-isopropylmalate/(R)-2-methylmalate dehydratase small subunit: BalV_0235.
Step 3: 2-Methylmaleate <=> D-erythro-3-Methylmalate. 2-Methylmaleate + H2O <=> D-erythro-3-Methylmalate (R03898, EC 4.2.1.35). Catalysed by 3-isopropylmalate/(R)-2-methylmalate dehydratase large subunit: BalV_0234; 3-isopropylmalate/(R)-2-methylmalate dehydratase small subunit: BalV_0235.
Step 4: D-erythro-3-Methylmalate <=> 2-Oxobutanoate. 2-Oxobutanoate + CO2 + NADH + H+ <=> D-erythro-3-Methylmalate + NAD+ (R00994, EC 1.1.1.85). Catalysed by 3-isopropylmalate dehydrogenase: BalV_1319.

## Reaction sequence 43 (genes listed for only part of it)
Step 1: D-Glucose 1-phosphate <=> ADP-glucose. ATP + D-Glucose 1-phosphate <=> Diphosphate + ADP-glucose (R00948, EC 2.7.7.27). Catalysed by glucose-1-phosphate adenylyltransferase: glgC (BalV_0878).
Step 2: ADP-glucose <=> Amylose. Reaction R02421. No gene is listed for this step.
Step 3: Amylose <=> Starch (R02110, EC 2.4.1.18). Catalysed by 1,4-alpha-glucan branching enzyme: BalV_0958.
Step 4: Starch <=> Maltodextrin. Starch + n H2O <=> (n+1) Maltodextrin (R11261, EC 3.2.1.68). Catalysed by isoamylase: BalV_0361, BalV_0941.
Step 5: Maltodextrin <=> 1-alpha-D-[(1->4)-alpha-D-Glucosyl](n-1)-alpha-D-glucopyranoside. Reaction R01824. No gene is listed for this step.

Name of this pathway: Metabolic pathways - Bifidobacterium animalis subsp. lactis V9
KEGG pathway blv01100
